Pyrimidine metabolism in an organism or community that the file does not name
Subsystem of Model Exported from COBRA Toolbox (emilpaulitz/PCM), a genome-scale metabolic model of an organism or community that the file does not name. It holds 56 reactions and 9 genes.

- Adenosine 5-triphosphate + Uridine diphosphate + 0.00284732 prot_G01474 -> Adenosine 5-diphosphate + Uridine triphosphate in the chloroplast. ATP:UDP phosphotransferase (EC 2.7.4.6), encoded by ATAre_1_5G61000. Rhea 25098, 25099; KEGG R00156; MetaNetX MNXR188501.
- Adenosine 5-diphosphate + Uridine diphosphate + 1.17539 prot_Q9LSA9 -> Adenosine 5-triphosphate + Uridine 5-phosphate in the chloroplast. ATP:UMP phosphotransferase (reversible) (EC 2.7.4.14, 2.7.4.22), encoded by At3g18680. Rhea 24400, 24401; KEGG R00158; MetaNetX MNXR188974.
- Adenosine 5-triphosphate + Uridine 5-phosphate + 1.17539 prot_Q9LSA9 -> Adenosine 5-diphosphate + Uridine diphosphate in the chloroplast. ATP:UMP phosphotransferase (EC 2.7.4.14, 2.7.4.22), encoded by At3g18680. Rhea 24400, 24401; KEGG R00158; MetaNetX MNXR188974.
- Adenosine 5-diphosphate + CDP + 0.448197 prot_standard -> Adenosine 5-triphosphate + Cytidine 5-monophosphate in the chloroplast. ATP:CMP phosphotransferase (reversible) (EC 2.7.4.14, 2.7.4.25), no gene assigned. Rhea 11600, 11601; KEGG R00512; MetaNetX MNXR190870. Imported from aragem model, gpr from Uniprot
- Adenosine 5-triphosphate + Cytidine 5-monophosphate + 0.448197 prot_standard -> Adenosine 5-diphosphate + CDP in the chloroplast. ATP:CMP phosphotransferase (EC 2.7.4.14, 2.7.4.25), no gene assigned. Rhea 11600, 11601; KEGG R00512; MetaNetX MNXR190870. Imported from aragem model, gpr from Uniprot
- Adenosine 5-diphosphate + dTTP + 0.00342846 prot_O49203 -> Adenosine 5-triphosphate + H+, proton + dTDP in the chloroplast. ATP:dTDP phosphotransferase (reversible) (EC 2.7.4.6), encoded by At4g11010. Rhea 27682, 27683; KEGG R02093; MetaNetX MNXR101937.
- Adenosine 5-triphosphate + Cytidine + 0.0537798 prot_Q9LK34 -> Adenosine 5-diphosphate + H+, proton + Cytidine 5-monophosphate in the chloroplast. ATP:cytidine 5'-phosphotransferase (EC 2.7.1.213, 2.7.1.48), encoded by At3g27190. Rhea 24674, 24675; KEGG R00513; MetaNetX MNXR190860. Imported from aragem model, gpr from Uniprot
- Adenosine 5-diphosphate + dTTP + 0.00343365 prot_Q8LAH8 -> Adenosine 5-triphosphate + H+, proton + dTDP in the chloroplast. ATP:dTDP phosphotransferase (reversible) (EC 2.7.4.6), encoded by At4g23900. Rhea 27682, 27683; KEGG R02093; MetaNetX MNXR101937.
- Adenosine 5-triphosphate + Cytidine + 0.053998 prot_Q9FKS0 -> Adenosine 5-diphosphate + H+, proton + Cytidine 5-monophosphate in the chloroplast. ATP:cytidine 5'-phosphotransferase (EC 2.7.1.213, 2.7.1.48), encoded by At5g40870. Rhea 24674, 24675; KEGG R00513; MetaNetX MNXR190860. Imported from aragem model, gpr from Uniprot
- Adenosine 5-diphosphate + dTTP + 0.00340394 prot_O64903 -> Adenosine 5-triphosphate + H+, proton + dTDP in the chloroplast. ATP:dTDP phosphotransferase (reversible) (EC 2.7.4.6), encoded by At5g63310. Rhea 27682, 27683; KEGG R02093; MetaNetX MNXR101937.
- Adenosine 5-triphosphate + CDP + 0.00284732 prot_G01474 -> Adenosine 5-diphosphate + Cytidine triphosphate in the chloroplast. ATP:CDP phosphotransferase (EC 2.7.4.6), encoded by ATAre_1_5G61000. Rhea 25237, 25238; KEGG R00570; MetaNetX MNXR188503.
- Adenosine 5-diphosphate + dCTP + 0.00342846 prot_O49203 -> Adenosine 5-triphosphate + H+, proton + dCDP in the chloroplast. ATP:dCDP phosphotransferase (reversible) (EC 2.7.4.6), encoded by At4g11010. Rhea 27678, 27679; KEGG R02326; MetaNetX MNXR101939.
- Adenosine 5-triphosphate + Uridine + 0.0537798 prot_Q9LK34 -> Adenosine 5-diphosphate + H+, proton + Uridine 5-phosphate in the chloroplast. ATP:uridine 5'-phosphotransferase (EC 2.7.1.213, 2.7.1.48), encoded by At3g27190. Rhea 16825, 16826; KEGG R00964; MetaNetX MNXR188986. Imported from aragem model, gpr from Uniprot
- Adenosine 5-diphosphate + dCTP + 0.00343365 prot_Q8LAH8 -> Adenosine 5-triphosphate + H+, proton + dCDP in the chloroplast. ATP:dCDP phosphotransferase (reversible) (EC 2.7.4.6), encoded by At4g23900. Rhea 27678, 27679; KEGG R02326; MetaNetX MNXR101939.
- Adenosine 5-triphosphate + Uridine + 0.053998 prot_Q9FKS0 -> Adenosine 5-diphosphate + H+, proton + Uridine 5-phosphate in the chloroplast. ATP:uridine 5'-phosphotransferase (EC 2.7.1.213, 2.7.1.48), encoded by At5g40870. Rhea 16825, 16826; KEGG R00964; MetaNetX MNXR188986. Imported from aragem model, gpr from Uniprot
- Adenosine 5-diphosphate + dCTP + 0.00340394 prot_O64903 -> Adenosine 5-triphosphate + H+, proton + dCDP in the chloroplast. ATP:dCDP phosphotransferase (reversible) (EC 2.7.4.6), encoded by At5g63310. Rhea 27678, 27679; KEGG R02326; MetaNetX MNXR101939.
- Adenosine 5-triphosphate + H+, proton + dTDP + 0.0486281 prot_O49203 -> Adenosine 5-diphosphate + dTTP in the chloroplast. ATP:dTDP phosphotransferase (EC 2.7.4.6), encoded by At4g11010. Rhea 27682, 27683; KEGG R02093; MetaNetX MNXR101937.
- Adenosine 5-diphosphate + dUTP + 0.00342846 prot_O49203 -> Adenosine 5-triphosphate + dUDP in the chloroplast. ATP:dUDP phosphotransferase (reversible) (EC 2.7.4.6), encoded by At4g11010. Rhea 28582, 28583; KEGG R02331; MetaNetX MNXR101938.
- Adenosine 5-triphosphate + H+, proton + dTDP + 0.0487018 prot_Q8LAH8 -> Adenosine 5-diphosphate + dTTP in the chloroplast. ATP:dTDP phosphotransferase (EC 2.7.4.6), encoded by At4g23900. Rhea 27682, 27683; KEGG R02093; MetaNetX MNXR101937.
- Adenosine 5-diphosphate + dUTP + 0.00343365 prot_Q8LAH8 -> Adenosine 5-triphosphate + dUDP in the chloroplast. ATP:dUDP phosphotransferase (reversible) (EC 2.7.4.6), encoded by At4g23900. Rhea 28582, 28583; KEGG R02331; MetaNetX MNXR101938.
- Adenosine 5-triphosphate + H+, proton + dTDP + 0.0482804 prot_O64903 -> Adenosine 5-diphosphate + dTTP in the chloroplast. ATP:dTDP phosphotransferase (EC 2.7.4.6), encoded by At5g63310. Rhea 27682, 27683; KEGG R02093; MetaNetX MNXR101937.
- Adenosine 5-diphosphate + dUTP + 0.00340394 prot_O64903 -> Adenosine 5-triphosphate + dUDP in the chloroplast. ATP:dUDP phosphotransferase (reversible) (EC 2.7.4.6), encoded by At5g63310. Rhea 28582, 28583; KEGG R02331; MetaNetX MNXR101938.
- Adenosine 5-triphosphate + H+, proton + dTMP + 0.448197 prot_standard -> Adenosine 5-diphosphate + dTDP in the chloroplast. ATP:dTMP phosphotransferase (EC 2.7.4.12, 2.7.4.9), no gene assigned. Rhea 13517, 13518; KEGG R02094; MetaNetX MNXR97804. Imported from aragem model, gpr from Uniprot
- Adenosine 5-triphosphate + H+, proton + Deoxyuridine + 0.448197 prot_standard -> Adenosine 5-diphosphate + dUMP in the chloroplast. ATP:deoxyuridine 5'-phosphotransferase (EC 2.7.1.145, 2.7.1.21), no gene assigned. Rhea 28206, 28207; KEGG R02099; MetaNetX MNXR97817. Imported from aragem model, gpr from Uniprot
- NADPH + H+, proton + 5,10-Methylenetetrahydrofolate + dUMP + 0.448197 prot_standard -> NADP+ + 5,6,7,8-Tetrahydrofolate + dTMP in the chloroplast. 5,10-methylenetetrahydrofolate,NADPH:dUMP C-methyltransferase (EC 2.1.1.148), no gene assigned. Rhea 29043, 29044; KEGG R06613; MetaNetX MNXR188918. Evidence and GPR from Uniprot or BRENDA
- Adenosine 5-triphosphate + H+, proton + dCDP + 0.0674371 prot_O49203 -> Adenosine 5-diphosphate + dCTP in the chloroplast. ATP:dCDP phosphotransferase (EC 2.7.4.6), encoded by At4g11010. Rhea 27678, 27679; KEGG R02326; MetaNetX MNXR101939.
- H2O, water + dCTP + 0.448197 prot_standard -> 3 H+, proton + dUTP + Ammonia in the chloroplast. dCTP aminohydrolase (EC 3.5.4.13), no gene assigned. Rhea 22680, 22681; KEGG R02325; MetaNetX MNXR155694. Evidence and GPR from Uniprot or BRENDA
- H2O, water + H+, proton + 3-Ureidopropionate + 0.448197 prot_standard -> beta-Alanine + CO2, carbon dioxide + Ammonia in the chloroplast. 3-ureidopropanoate amidohydrolase (EC 3.5.1.6), no gene assigned. Rhea 11184, 11185; KEGG R00905; MetaNetX MNXR96347. Evidence and GPR from Uniprot or BRENDA
- NADPH + H+, proton + Uracil + 8.13316 prot_Q9LVI9 -> NADP+ + 5,6-Dihydrouracil in the chloroplast. 5,6-Dihydrouracil:NADP+ oxidoreductase (reversible) (EC 1.3.1.2), encoded by At3g17810. Rhea 18093, 18094; KEGG R00978; MetaNetX MNXR198955.
- NADP+ + 5,6-Dihydrouracil + 32.5326 prot_Q9LVI9 -> NADPH + H+, proton + Uracil in the chloroplast. 5,6-Dihydrouracil:NADP+ oxidoreductase (EC 1.3.1.2), encoded by At3g17810. Rhea 18093, 18094; KEGG R00978; MetaNetX MNXR198955.
- 2 H+, proton + D-Ribose 5-phosphate + Uracil + 0.448197 prot_standard -> H2O, water + Pseudouridine 5'-phosphate in the chloroplast. uracil hydro-lyase (adding D-ribose 5-phosphate;pseudouridine-5'-phosphate-forming) (EC 4.2.1.70), no gene assigned. Rhea 18337, 18338; KEGG R01055; MetaNetX MNXR198505. Evidence and GPR from Uniprot or BRENDA
- H2O, water + Cytidine 5-monophosphate + 0.448197 prot_standard -> Orthophosphate + Cytidine in the chloroplast. cytidine-5'-monophosphate phosphohydrolase (EC 3.1.3.5, 3.1.3.91), no gene assigned. Rhea 29367, 29368; KEGG R00511; MetaNetX MNXR188531. Evidence and GPR from Uniprot or BRENDA
- Cytidine + Guanosine triphosphate + 4.70573 prot_Q9LK34 -> H+, proton + Cytidine 5-monophosphate + Guanosine diphosphate in the chloroplast. GTP:cytidine 5'-phosphotransferase (EC 2.7.1.48), encoded by At3g27190. Rhea 28162, 28163; KEGG R00517; MetaNetX MNXR190862. Imported from aragem model, gpr from Uniprot
- H2O, water + H+, proton + dCMP + 0.448197 prot_standard -> dUMP + Ammonia in the chloroplast. dCMP aminohydrolase (EC 3.5.4.12), no gene assigned. Rhea 22924, 22925; KEGG R01663; MetaNetX MNXR155691. Evidence and GPR from Uniprot or BRENDA
- H2O, water + H+, proton + Cytidine + 0.448197 prot_standard -> Uridine + Ammonia in the chloroplast. cytidine aminohydrolase (EC 3.5.4.5), no gene assigned. Rhea 16069, 16070; KEGG R01878; MetaNetX MNXR190856. Evidence and GPR from Uniprot or BRENDA
- Uridine + Guanosine triphosphate + 4.70573 prot_Q9LK34 -> H+, proton + Uridine 5-phosphate + Guanosine diphosphate in the chloroplast. GTP:uridine 5'-phosphotransferase (EC 2.7.1.48), encoded by At3g27190. Rhea 27650, 27651; KEGG R00968; MetaNetX MNXR188988. Imported from aragem model, gpr from Uniprot
- 3 H+, proton + CDP + Thioredoxin + 0.448197 prot_standard -> H2O, water + Thioredoxin disulfide + dCDP in the chloroplast. 2'-deoxycytidine diphosphate:oxidized-thioredoxin 2'-oxidoreductase (EC 1.17.4.1), no gene assigned. KEGG R02024; MetaNetX MNXR146327. Evidence and GPR from Uniprot or BRENDA
- H2O, water + Uridine 5-phosphate + 0.448197 prot_standard -> Orthophosphate + Uridine in the chloroplast. uridine 5'-monophosphate phosphohydrolase (EC 3.1.3.5), no gene assigned. Rhea 29359, 29360; KEGG R00963; MetaNetX MNXR188529. Evidence and GPR from Uniprot or BRENDA
- Uridine + Guanosine triphosphate + 4.72483 prot_Q9FKS0 -> H+, proton + Uridine 5-phosphate + Guanosine diphosphate in the chloroplast. GTP:uridine 5'-phosphotransferase (EC 2.7.1.48), encoded by At5g40870. Rhea 27650, 27651; KEGG R00968; MetaNetX MNXR188988. Imported from aragem model, gpr from Uniprot
- H2O, water + H+, proton + dUTP + 0.448197 prot_standard -> Diphosphate, Pyrophosphate + dUMP in the chloroplast. dUTP nucleotidohydrolase (EC 3.6.1.23), no gene assigned. Rhea 10248, 10249; KEGG R02100; MetaNetX MNXR97822. Evidence and GPR from Uniprot or BRENDA
- Diphosphate, Pyrophosphate + Uridine 5-phosphate + 1.46607 prot_Q9M336 -> 5-Phosphoribosyl 1-pyrophosphate + Uracil in the chloroplast. UMP:diphosphate phospho-alpha-D-ribosyltransferase (EC 2.4.2.9), encoded by At3g53900. Rhea 13017, 13018; KEGG R00966; MetaNetX MNXR198519.
- 5-Phosphoribosyl 1-pyrophosphate + Uracil + 1.46607 prot_Q9M336 -> Diphosphate, Pyrophosphate + Uridine 5-phosphate in the chloroplast. UMP:diphosphate phospho-alpha-D-ribosyltransferase (reversible) (EC 2.4.2.9), encoded by At3g53900. Rhea 13017, 13018; KEGG R00966; MetaNetX MNXR198519.
- Adenosine 5-triphosphate + H+, proton + dCDP + 0.0675393 prot_Q8LAH8 -> Adenosine 5-diphosphate + dCTP in the chloroplast. ATP:dCDP phosphotransferase (EC 2.7.4.6), encoded by At4g23900. Rhea 27678, 27679; KEGG R02326; MetaNetX MNXR101939.
- Adenosine 5-triphosphate + H+, proton + dCDP + 0.0669549 prot_O64903 -> Adenosine 5-diphosphate + dCTP in the chloroplast. ATP:dCDP phosphotransferase (EC 2.7.4.6), encoded by At5g63310. Rhea 27678, 27679; KEGG R02326; MetaNetX MNXR101939.
- H2O, water + H+, proton + Deoxycytidine + 0.448197 prot_standard -> Deoxyuridine + Ammonia in the chloroplast. deoxycytidine aminohydrolase (EC 3.5.4.5), no gene assigned. Rhea 13433, 13434; KEGG R02485; MetaNetX MNXR97207. Evidence and GPR from Uniprot or BRENDA
- Adenosine 5-triphosphate + H+, proton + Pseudouridine + 0.448197 prot_standard -> Adenosine 5-diphosphate + Pseudouridine 5'-phosphate in the chloroplast. ATP:pseudouridine 5'-phosphotransferase (EC 2.7.1.83), no gene assigned. Rhea 22448, 22449; KEGG R03315; MetaNetX MNXR108088. Evidence and GPR from Uniprot or BRENDA
- H2O, water + Pseudouridine 5'-phosphate + 0.448197 prot_standard -> 2 H+, proton + D-Ribose 5-phosphate + Uracil in the chloroplast. uracil hydro-lyase (adding D-ribose 5-phosphate;pseudouridine-5'-phosphate-forming) (reversible) (EC 4.2.1.70), no gene assigned. Rhea 18337, 18338; KEGG R01055; MetaNetX MNXR198505. Evidence and GPR from Uniprot or BRENDA
- Formate + Uridine triphosphate + H+, proton + 0.448197 prot_standard -> H2O, water + dUTP + CO2, carbon dioxide in the chloroplast. UTP:formate 2'-oxidoreductase (EC 1.1.98.6), no gene assigned. Rhea 51628, 51629; KEGG R11635; MetaNetX MNXR123408. Evidence and GPR from Uniprot or BRENDA
- H2O, water + 5,6-Dihydrouracil + 0.448197 prot_standard -> 3-Ureidopropionate in the chloroplast. 5,6-dihydrouracil amidohydrolase (EC 3.5.2.2), no gene assigned. Rhea 16121, 16122; KEGG R02269; MetaNetX MNXR97432. Evidence and GPR from Uniprot or BRENDA
- 3-Ureidopropionate + 0.448197 prot_standard -> H2O, water + 5,6-Dihydrouracil in the chloroplast. 5,6-dihydrouracil amidohydrolase (reversible) (EC 3.5.2.2), no gene assigned. Rhea 16121, 16122; KEGG R02269; MetaNetX MNXR97432. Evidence and GPR from Uniprot or BRENDA
- H2O, water + dUTP + 0.448197 prot_standard -> Orthophosphate + H+, proton + dUDP in the chloroplast. dUTP nucleotidohydrolase (EC 3.6.1.39), no gene assigned. Rhea 64968, 64969; KEGG R02330; MetaNetX MNXR102047. Evidence and GPR from Uniprot or BRENDA
- Adenosine 5-triphosphate + dUDP + 0.00342846 prot_O49203 -> Adenosine 5-diphosphate + dUTP in the chloroplast. ATP:dUDP phosphotransferase (EC 2.7.4.6), encoded by At4g11010. Rhea 28582, 28583; KEGG R02331; MetaNetX MNXR101938.
- Adenosine 5-triphosphate + dUDP + 0.00343365 prot_Q8LAH8 -> Adenosine 5-diphosphate + dUTP in the chloroplast. ATP:dUDP phosphotransferase (EC 2.7.4.6), encoded by At4g23900. Rhea 28582, 28583; KEGG R02331; MetaNetX MNXR101938.
- Adenosine 5-triphosphate + dUDP + 0.00340394 prot_O64903 -> Adenosine 5-diphosphate + dUTP in the chloroplast. ATP:dUDP phosphotransferase (EC 2.7.4.6), encoded by At5g63310. Rhea 28582, 28583; KEGG R02331; MetaNetX MNXR101938.
- Cytidine + Guanosine triphosphate + 4.72483 prot_Q9FKS0 -> H+, proton + Cytidine 5-monophosphate + Guanosine diphosphate in the chloroplast. GTP:cytidine 5'-phosphotransferase (EC 2.7.1.48), encoded by At5g40870. Rhea 28162, 28163; KEGG R00517; MetaNetX MNXR190862. Imported from aragem model, gpr from Uniprot
- Uridine diphosphate + Thioredoxin + 0.448197 prot_standard -> H2O, water + Thioredoxin disulfide + dUDP in the chloroplast. 2'-deoxyuridine 5'-diphosphate:oxidized-thioredoxin 2'-oxidoreductase (EC 1.17.4.1), no gene assigned. KEGG R02018; MetaNetX MNXR146333. Evidence and GPR from Uniprot or BRENDA

Genes: ATAre_1_5G61000, At3g18680, At3g27190, At5g40870, At3g53900, At3g17810, At4g11010, At4g23900, At5g63310